One subsystem of Oribacterium_sp._P6A1_[OrispP6A1_FD]-draft (thh32/MiMiC2), a genome-scale metabolic model of Oribacterium sp. P6A1: 19 reactions and 1 gene.

1. (S)-3-Hydroxybutanoyl-CoA:NAD+ oxidoreductase, EC 1.1.1.35
   NAD + (S)-3-Hydroxybutyryl-CoA <-> H+ + NADH + Acetoacetyl-CoA  (cytosol)
   Genes: scaffold00025_34129_35013

2. (S)-3-Hydroxyhexadecanoyl-CoA:NAD+ oxidoreductase, EC 1.1.1.35
   NAD + (S)-3-Hydroxyhexadecanoyl-CoA <-> H+ + NADH + 3-Oxopalmitoyl-CoA  (cytosol)
   Genes: scaffold00025_34129_35013

3. (S)-3-Hydroxydodecanoyl-CoA:NAD+ oxidoreductase, EC 1.1.1.35
   NAD + (S)-3-Hydroxydodecanoyl-CoA <-> H+ + NADH + 3-Oxododecanoyl-CoA  (cytosol)
   Genes: scaffold00025_34129_35013

4. (S)-Hydroxydecanoyl-CoA:NAD+ oxidoreductase, EC 1.1.1.35
   NAD + (S)-Hydroxydecanoyl-CoA <-> H+ + NADH + 3-Oxodecanoyl-CoA  (cytosol)
   Genes: scaffold00025_34129_35013

5. (S)-Hydroxyoctanoyl-CoA:NAD+ oxidoreductase, EC 1.1.1.35
   NAD + (S)-Hydroxyoctanoyl-CoA <-> H+ + NADH + 3-Oxooctanoyl-CoA  (cytosol)
   Genes: scaffold00025_34129_35013

6. (S)-Hydroxyhexanoyl-CoA:NAD+ oxidoreductase, EC 1.1.1.35
   NAD + (S)-Hydroxyhexanoyl-CoA <-> H+ + NADH + 3-Oxohexanoyl-CoA  (cytosol)
   Genes: scaffold00025_34129_35013

7. 3alpha,7alpha,24-trihydroxy-5beta-cholestanoyl-CoA:NAD+ oxidoreductase, EC 1.1.1.35
   NAD + 3alpha,7alpha,24-Trihydroxy-5beta-cholestanoyl-CoA <-> H+ + NADH + 3alpha,7alpha-Dihydroxy-5beta-24-oxocholestanoyl-CoA  (cytosol)
   Genes: scaffold00025_34129_35013

8. 3alpha,7alpha,12alpha,24-tetrahydroxy-5beta-cholestanoyl-CoA:NAD+ oxidoreductase, EC 1.1.1.35
   NAD + 3alpha,7alpha,12alpha,24-Tetrahydroxy-5beta-cholestanoyl-CoA <-> H+ + NADH + 3alpha,7alpha,12alpha-Trihydroxy-5beta-24-oxocholestanoyl-CoA  (cytosol)
   Genes: scaffold00025_34129_35013

9. 3alpha,7alpha,12alpha,24-tetrahydroxy-5beta-cholestanoyl-CoA:NAD+ oxidoreductase, EC 1.1.1.35
   NAD + (24R,25R)-3alpha,7alpha,12alpha,24-Tetrahydroxy-5beta-cholestan-26- oyl-CoA <-> H+ + NADH + 3alpha,7alpha,12alpha-Trihydroxy-5beta-24-oxocholestanoyl-CoA  (cytosol)
   Genes: scaffold00025_34129_35013

10. (3S)-3-Hydroxyacyl-CoA:NAD+ oxidoreductase, EC 1.1.1.35
   NAD + (Hydroxymethylphenyl)succinyl-CoA <-> H+ + NADH + Benzoylsuccinyl-CoA  (cytosol)
   Genes: scaffold00025_34129_35013

11. (S)-3-hydroxyacyl-CoA:NAD+ oxidoreductase, EC 1.1.1.35
   H+ + NADH + 3-Oxoadipyl-CoA -> NAD + (3S)-3-Hydroxyadipyl-CoA  (cytosol)
   Genes: scaffold00025_34129_35013

12. (3S)-3-Hydroxyacyl-CoA:NAD+ oxidoreductase, EC 1.1.1.35
   NAD + (S)-3-Hydroxyacyl-CoA <-> H+ + NADH + 3-Oxoacyl-CoA  (cytosol)
   Genes: scaffold00025_34129_35013

13. (S)-3-Hydroxytetradecanoyl-CoA:NAD+ oxidoreductase, EC 1.1.1.35
   H+ + NADH + 3-Oxotetradecanoyl-CoA -> NAD + (S)-3-Hydroxytetradecanoyl-CoA  (cytosol)
   Genes: scaffold00025_34129_35013

14. rxn07680, EC 1.1.1.35
   NAD + 3-Hydroxy-OPC8-CoA <-> H+ + NADH + 3-Oxo-OPC8-CoA  (cytosol)
   Genes: scaffold00025_34129_35013

15. rxn07684, EC 1.1.1.35
   NAD + 3-Hydroxy-OPC6-CoA <-> H+ + NADH + 3-Oxo-OPC6-CoA  (cytosol)
   Genes: scaffold00025_34129_35013

16. rxn07688, EC 1.1.1.35
   NAD + 3-Hydroxy-OPC4-CoA <-> H+ + NADH + 3-Oxo-OPC4-CoA  (cytosol)
   Genes: scaffold00025_34129_35013

17. 3-hydroxy-5-methylhex-4-enoyl-CoA:NAD+ oxidoreductase, EC 1.1.1.35
   NAD + 3-Hydroxy-5-methylhex-4-enoyl-CoA <-> H+ + NADH + 5-Methyl-3-oxo-4-hexenoyl-CoA  (cytosol)
   Genes: scaffold00025_34129_35013

18. 3-hydroxyacyl-CoA dehydrogenase (3-oxooctadecanoyl-CoA), EC 1.1.1.35
   NAD + (S)-3-Hydroxyoctadecanoyl-CoA -> H+ + NADH + 3-Oxostearoyl-CoA  (cytosol)
   Genes: scaffold00025_34129_35013

19. 3-Hydroxy-2-methylpropanoate:NAD+ oxidoreductase, EC 1.1.1.35
   NAD + (2R)-3-hydroxy-2-methylpropanoate <-> H+ + NADH + (2S)-2-methyl-3-oxopropanoate  (cytosol)
   Genes: scaffold00025_34129_35013

Subsystem: 2-methyl-branched fatty acid beta-oxidation